A KEGG organism pathway
Organism: Bacillus anthracis SVA11 (Prokaryotes > Bacteria > Bacilli > Bacillus)
Derived from the reference map by orthology, which does not show that the pathway is active here.

## Reaction sequence 1 (genes listed for only part of it)
1. L-Tyrosine => 3-(4-Hydroxyphenyl)pyruvate. L-Tyrosine + 2-Oxoglutarate <=> 3-(4-Hydroxyphenyl)pyruvate + L-Glutamate (R00734, EC 2.6.1.1, 2.6.1.9). Catalysed by aspartate aminotransferase: BAPAT_1482; histidinol-phosphate aminotransferase: BAPAT_1454, BAPAT_2834. Alternatively: L-Tyrosine + H2O + Oxygen <=> 3-(4-Hydroxyphenyl)pyruvate + Ammonia + Hydrogen peroxide (R00729, EC 1.4.3.2). Catalysed by L-amino-acid oxidase: BAPAT_1838, BAPAT_1931.
2. 3-(4-Hydroxyphenyl)pyruvate => Homogentisate. 3-(4-Hydroxyphenyl)pyruvate + Oxygen <=> Homogentisate + CO2 (R02521, EC 1.13.11.27). Catalysed by 4-hydroxyphenylpyruvate dioxygenase: BAPAT_0227.
3. Homogentisate => 4-Maleylacetoacetate. Homogentisate + Oxygen <=> 4-Maleylacetoacetate (R02519, EC 1.13.11.5). Catalysed by homogentisate 1,2-dioxygenase: BAPAT_0229.
4. 4-Maleylacetoacetate => 4-Fumarylacetoacetate. Reaction R03181. No gene is listed for this step.
5. 4-Fumarylacetoacetate => Acetoacetate + Fumarate. Reaction R01364. No gene is listed for this step.

## Further reactions
- Tyramine => 4-Hydroxyphenylacetaldehyde. Tyramine + H2O + Oxygen <=> 4-Hydroxyphenylacetaldehyde + Ammonia + Hydrogen peroxide (R02382, EC 1.4.3.4). Catalysed by monoamine oxidase: BAPAT_1838, BAPAT_1931.
- Succinate semialdehyde => Succinate. Succinate semialdehyde + NAD+ + H2O <=> Succinate + NADH + H+ (R00713, EC 1.2.1.16). Catalysed by succinate-semialdehyde dehydrogenase / glutarate-semialdehyde dehydrogenase: BAPAT_0304.
- Succinate semialdehyde => Succinate. Succinate semialdehyde + NADP+ + H2O <=> Succinate + NADPH + H+ (R00714, EC 1.2.1.16, 1.2.1.79). Catalysed by succinate-semialdehyde dehydrogenase / glutarate-semialdehyde dehydrogenase: BAPAT_0304.
- Dopamine => 3,4-Dihydroxyphenylacetaldehyde. Dopamine + H2O + Oxygen <=> 3,4-Dihydroxyphenylacetaldehyde + Ammonia + Hydrogen peroxide (R04300, EC 1.4.3.4). Catalysed by monoamine oxidase: BAPAT_1838, BAPAT_1931.
- 3-Methoxytyramine => 3-Methoxy-4-hydroxyphenylacetaldehyde. 3-Methoxytyramine + H2O + Oxygen <=> 3-Methoxy-4-hydroxyphenylacetaldehyde + Hydrogen peroxide + Ammonia (R04890, EC 1.4.3.4). Catalysed by monoamine oxidase: BAPAT_1838, BAPAT_1931.
- L-Noradrenaline => 3,4-Dihydroxymandelaldehyde. L-Noradrenaline + H2O + Oxygen <=> 3,4-Dihydroxymandelaldehyde + Ammonia + Hydrogen peroxide (R02532, EC 1.4.3.4). Catalysed by monoamine oxidase: BAPAT_1838, BAPAT_1931.
- L-Normetanephrine => 3-Methoxy-4-hydroxyphenylglycolaldehyde. L-Normetanephrine + H2O + Oxygen <=> 3-Methoxy-4-hydroxyphenylglycolaldehyde + Ammonia + Hydrogen peroxide (R04893, EC 1.4.3.4). Catalysed by monoamine oxidase: BAPAT_1838, BAPAT_1931.
- L-Adrenaline => 3,4-Dihydroxymandelaldehyde. L-Adrenaline + H2O + Oxygen <=> 3,4-Dihydroxymandelaldehyde + Methylamine + Hydrogen peroxide (R02919, EC 1.4.3.4). Catalysed by monoamine oxidase: BAPAT_1838, BAPAT_1931.
- L-Metanephrine => 3-Methoxy-4-hydroxyphenylglycolaldehyde. L-Metanephrine + H2O + Oxygen <=> 3-Methoxy-4-hydroxyphenylglycolaldehyde + Hydrogen peroxide + Methylamine (R04894, EC 1.4.3.4). Catalysed by monoamine oxidase: BAPAT_1838, BAPAT_1931.
- 3,4-Dihydroxyphenylethyleneglycol <=> 3,4-Dihydroxymandelaldehyde. 3,4-Dihydroxyphenylethyleneglycol + NAD+ <=> 3,4-Dihydroxymandelaldehyde + NADH + H+ (R04880, EC 1.1.1.1). Catalysed by S-(hydroxymethyl)glutathione dehydrogenase / alcohol dehydrogenase: BAPAT_3004; acetaldehyde dehydrogenase / alcohol dehydrogenase: BAPAT_4414; alcohol dehydrogenase, propanol-preferring: BAPAT_2167.

The pathway described above: Tyrosine metabolism - Bacillus anthracis SVA11
KEGG pathway bans00350
Class: Metabolism > Amino acid metabolism
